One subsystem of 163_or_mb1_mdr_rdr_dp_mb2_lib_bz_fix (JorgeAEP/JorgeEspejel_MasterThesis), a genome-scale metabolic model of an organism or community that the file does not name: 7 reactions and 10 genes.
The model file names no subsystems; reactions are grouped by the subsystem or pathway that their identifiers have in BiGG, VMH, KEGG or MetaCyc, so a group may be only a fragment of its pathway.

reaction | equation | compartment | EC | gene rule | PMID
Glutaminase | L-Glutamine + H2O -> L-Glutamate + Ammonium | periplasm | 1.4.1.13, 1.4.7.1, 3.5.1.2, 3.5.1.38, 4.3.3.6, 6.3.4.2, 6.3.5.2, 6.3.5.4, 6.3.5.5 | PLDIME_04251 | -
Glutamine synthetase | ATP + L-Glutamate + Ammonium -> ADP + L-Glutamine + H+ + Phosphate | cytosol | 6.3.1.2 | PLDIME_05158 or PLDIME_05899 | -
Glutaminase | L-Glutamine + H2O -> L-Glutamate + Ammonium | cytosol | 1.4.1.13, 1.4.7.1, 3.5.1.2, 3.5.1.38, 4.3.3.6, 6.3.4.2, 6.3.5.2, 6.3.5.4, 6.3.5.5 | PLDIME_05714 | -
Glutamate dehydrogenase  NAD | L-Glutamate + H2O + NAD+ <-> 2-Oxoglutarate + H+ + NADH + Ammonium | cytosol | 1.4.1.2, 1.4.1.3, 1.4.1.4 | PLDIME_05438 | -
Glutamate dehydrogenase (NADP) | L-Glutamate + H2O + NADP+ <-> 2-Oxoglutarate + H+ + NADPH + Ammonium | cytosol | 1.4.1.13, 1.4.1.3, 1.4.1.4 | PLDIME_03035 | -
Glutamate synthase  NADH2 | 2-Oxoglutarate + L-Glutamine + H+ + NADH -> 2 L-Glutamate + NAD+ | cytosol | 1.4.1.14 | PLDIME_03219 | -
Glutamate synthase (NADPH) | 2-Oxoglutarate + L-Glutamine + H+ + NADPH -> 2 L-Glutamate + NADP+ | cytosol | 1.4.1.13 | PLDIME_03219 or PLDIME_05161 or (PLDIME_01734 and PLDIME_01735) | -

Genes: PLDIME_05158, PLDIME_05899, PLDIME_05438, PLDIME_03035, PLDIME_05714, PLDIME_04251, PLDIME_03219, PLDIME_05161, PLDIME_01734, PLDIME_01735

Subsystem: Glutamate metabolism